Reactions with no subsystem in Komagataella phaffii GS115 (part 33 of 115)
Subsystem of modelPP_Insulin (edkerk/pcSecYeastSpecies), a genome-scale metabolic model of Komagataella phaffii GS115. It holds 18082 reactions and 849 genes.

6698. PAS_chr3_0623 Misfolding
   PAS_chr3_0623_misfolding → PAS_chr3_0623_subunit  (mitochondrion)

6699. PAS_chr3_0631 folding into m
   PAS_chr3_0631_peptide → PAS_chr3_0631_folding  (mitochondrion)

6700. PAS_chr3_0631 Misfolding
   PAS_chr3_0631_folding → PAS_chr3_0631_misfolding  (mitochondrion)

6701. PAS_chr3_0631 Misfolding
   PAS_chr3_0631_misfolding → PAS_chr3_0631_subunit  (mitochondrion)

6702. PAS_chr3_0647 folding into m
   PAS_chr3_0647_peptide → PAS_chr3_0647_folding  (mitochondrion)

6703. PAS_chr3_0647 Misfolding
   PAS_chr3_0647_folding → PAS_chr3_0647_misfolding  (mitochondrion)

6704. PAS_chr3_0647 Misfolding
   PAS_chr3_0647_misfolding → PAS_chr3_0647_subunit  (mitochondrion)

6705. PAS_chr3_0649_degradation_misfolding_c
   PAS_chr3_0649_misfolding → PAS_chr3_0649_subunit  (cytoplasm)

6706. r_PAS_chr3_0649_subunit_degradation
   664 H2O + 664 ATP + PAS_chr3_0649_subunit → 664 H+ + 664 Phosphate + 13 L-Glutamine + 11 L-Glutamate + 664 ADP + 18 L-Methionine + 45 L-Serine + 35 L-Alanine + 20 L-Aspartate + 45 Glycine + 18 L-Asparagine + 16 L-Arginine + 15 L-Tryptophan + 39 L-Phenylalanine + 18 L-Lysine + 21 L-Tyrosine + 24 L-Threonine + 6 L-Cysteine + 50 L-Leucine + 9 L-Histidine + 38 L-Valine + 26 L-Proline + 45 L-Isoleucine  (cytoplasm)

6707. PAS chr3 0649 M8 GLNG Golgi N linked glycosylation I sec Och1p complex
   GDP-D-mannose + PAS_chr3_0649_M8 → GDP + PAS_chr3_0649_M8_GNG_G1  (Golgi)

6708. PAS chr3 0649 M8 GLNG Golgi N linked glycosylation II sec MPOLI complex
   1.8 GDP-D-mannose + PAS_chr3_0649_M8_GNG_G1 → 1.8 GDP + PAS_chr3_0649_M8_GNG_G2  (Golgi)

6709. PAS chr3 0649 M8 GLNG Golgi N linked glycosylation III sec MPoLII complex
   6 GDP-D-mannose + PAS_chr3_0649_M8_GNG_G2 → 6 GDP + PAS_chr3_0649_M8_GNG_G3  (Golgi)

6710. PAS chr3 0649 M8 GLNG Golgi N linked glycosylation II sec Mnn2pA complex
   0.2 GDP-D-mannose + PAS_chr3_0649_M8_GNG_G3 → 0.2 GDP + PAS_chr3_0649_M8_GNG_G4  (Golgi)

6711. PAS_chr3_0649_M8_GNG_G4 Mature
   PAS_chr3_0649_M8_GNG_G4 → PAS_chr3_0649_M8_GNG_G4_mature  (Golgi)

6712. PAS chr3 0649 M8 GLNG Golgi N linked glycosylation II sec Mnn2pB complex
   0.2 GDP-D-mannose + PAS_chr3_0649_M8_GNG_G3 → 0.2 GDP + PAS_chr3_0649_M8_GNG_G4  (Golgi)

6713. PAS chr3 0649 M8 GLNG Golgi N linked glycosylation II sec Mnn2pC complex
   0.2 GDP-D-mannose + PAS_chr3_0649_M8_GNG_G3 → 0.2 GDP + PAS_chr3_0649_M8_GNG_G4  (Golgi)

6714. PAS_chr3_0651 folding into n
   PAS_chr3_0651_peptide → PAS_chr3_0651_folding  (nucleus)

6715. PAS_chr3_0651 Misfolding
   PAS_chr3_0651_folding → PAS_chr3_0651_misfolding  (nucleus)

6716. PAS_chr3_0651 Misfolding
   PAS_chr3_0651_misfolding → PAS_chr3_0651_subunit  (nucleus)

6717. PAS_chr3_0659 folding into m
   PAS_chr3_0659_peptide → PAS_chr3_0659_folding  (mitochondrion)

6718. PAS_chr3_0659 Misfolding
   PAS_chr3_0659_folding → PAS_chr3_0659_misfolding  (mitochondrion)

6719. PAS_chr3_0659 Misfolding
   PAS_chr3_0659_misfolding → PAS_chr3_0659_subunit  (mitochondrion)

6720. PAS_chr3_0674_degradation_misfolding_c
   PAS_chr3_0674_misfolding → PAS_chr3_0674_subunit  (cytoplasm)

6721. r_PAS_chr3_0674_subunit_degradation
   664 H2O + 664 ATP + PAS_chr3_0674_subunit → 664 H+ + 664 Phosphate + 14 L-Glutamine + 39 L-Glutamate + 664 ADP + 8 L-Methionine + 38 L-Serine + 31 L-Alanine + 28 L-Aspartate + 43 Glycine + 23 L-Asparagine + 26 L-Arginine + 4 L-Tryptophan + 23 L-Phenylalanine + 29 L-Lysine + 24 L-Tyrosine + 25 L-Threonine + 8 L-Cysteine + 55 L-Leucine + 11 L-Histidine + 40 L-Valine + 16 L-Proline + 27 L-Isoleucine  (cytoplasm)

6722. PAS chr3 0674 M8 GLNG Golgi N linked glycosylation I sec Och1p complex
   2 GDP-D-mannose + PAS_chr3_0674_M8 → 2 GDP + PAS_chr3_0674_M8_GNG_G1  (Golgi)

6723. PAS chr3 0674 M8 GLNG Golgi N linked glycosylation II sec MPOLI complex
   3.6 GDP-D-mannose + PAS_chr3_0674_M8_GNG_G1 → 3.6 GDP + PAS_chr3_0674_M8_GNG_G2  (Golgi)

6724. PAS chr3 0674 M8 GLNG Golgi N linked glycosylation III sec MPoLII complex
   12 GDP-D-mannose + PAS_chr3_0674_M8_GNG_G2 → 12 GDP + PAS_chr3_0674_M8_GNG_G3  (Golgi)

6725. PAS chr3 0674 M8 GLNG Golgi N linked glycosylation II sec Mnn2pA complex
   0.4 GDP-D-mannose + PAS_chr3_0674_M8_GNG_G3 → 0.4 GDP + PAS_chr3_0674_M8_GNG_G4  (Golgi)

6726. PAS_chr3_0674_M8_GNG_G4 Mature
   PAS_chr3_0674_M8_GNG_G4 → PAS_chr3_0674_M8_GNG_G4_mature  (Golgi)

6727. PAS chr3 0674 M8 GLNG Golgi N linked glycosylation II sec Mnn2pB complex
   0.4 GDP-D-mannose + PAS_chr3_0674_M8_GNG_G3 → 0.4 GDP + PAS_chr3_0674_M8_GNG_G4  (Golgi)

6728. PAS chr3 0674 M8 GLNG Golgi N linked glycosylation II sec Mnn2pC complex
   0.4 GDP-D-mannose + PAS_chr3_0674_M8_GNG_G3 → 0.4 GDP + PAS_chr3_0674_M8_GNG_G4  (Golgi)

6729. PAS_chr3_0703 folding into m
   PAS_chr3_0703_peptide → PAS_chr3_0703_folding  (mitochondrion)

6730. PAS_chr3_0703 Misfolding
   PAS_chr3_0703_folding → PAS_chr3_0703_misfolding  (mitochondrion)

6731. PAS_chr3_0703 Misfolding
   PAS_chr3_0703_misfolding → PAS_chr3_0703_subunit  (mitochondrion)

6732. PAS_chr3_0707 folding into n
   PAS_chr3_0707_peptide → PAS_chr3_0707_folding  (nucleus)

6733. PAS_chr3_0707 Misfolding
   PAS_chr3_0707_folding → PAS_chr3_0707_misfolding  (nucleus)

6734. PAS_chr3_0707 Misfolding
   PAS_chr3_0707_misfolding → PAS_chr3_0707_subunit  (nucleus)

6735. PAS_chr3_0733_degradation_misfolding_c
   PAS_chr3_0733_misfolding → PAS_chr3_0733_subunit  (cytoplasm)

6736. r_PAS_chr3_0733_subunit_degradation
   702 H2O + 702 ATP + PAS_chr3_0733_subunit → 702 H+ + 702 Phosphate + 6 L-Glutamine + 27 L-Glutamate + 702 ADP + 13 L-Methionine + 42 L-Serine + 29 L-Alanine + 32 L-Aspartate + 45 Glycine + 21 L-Asparagine + 28 L-Arginine + 4 L-Tryptophan + 27 L-Phenylalanine + 37 L-Lysine + 28 L-Tyrosine + 35 L-Threonine + 13 L-Cysteine + 52 L-Leucine + 9 L-Histidine + 32 L-Valine + 25 L-Proline + 36 L-Isoleucine  (cytoplasm)

6737. PAS chr3 0733 OG M1 M8 GLNG Golgi N linked glycosylation I sec Och1p complex
   2 GDP-D-mannose + PAS_chr3_0733_OG_M1_M8 → 2 GDP + PAS_chr3_0733_OG_M1_M8_GNG_G1  (Golgi)

6738. PAS chr3 0733 OG M1 M8 GLNG Golgi N linked glycosylation II sec MPOLI complex
   3.6 GDP-D-mannose + PAS_chr3_0733_OG_M1_M8_GNG_G1 → 3.6 GDP + PAS_chr3_0733_OG_M1_M8_GNG_G2  (Golgi)

6739. PAS chr3 0733 OG M1 M8 GLNG Golgi N linked glycosylation III sec MPoLII complex
   12 GDP-D-mannose + PAS_chr3_0733_OG_M1_M8_GNG_G2 → 12 GDP + PAS_chr3_0733_OG_M1_M8_GNG_G3  (Golgi)

6740. PAS chr3 0733 OG M1 M8 GLNG Golgi N linked glycosylation II sec Mnn2pA complex
   0.4 GDP-D-mannose + PAS_chr3_0733_OG_M1_M8_GNG_G3 → 0.4 GDP + PAS_chr3_0733_OG_M1_M8_GNG_G4  (Golgi)

6741. PAS chr3 0733 OG M1 M8 GNG G4 GLOG Golgi O linked manosylation I sec KTR complex
   2 GDP-D-mannose + PAS_chr3_0733_OG_M1_M8_GNG_G4 → 2 GDP + PAS_chr3_0733_OG_M1_M8_GNG_G4_GOG_G1  (Golgi)

6742. PAS_chr3_0733_OG_M1_M8_GNG_G4_GOG_G1 Mature
   PAS_chr3_0733_OG_M1_M8_GNG_G4_GOG_G1 → PAS_chr3_0733_OG_M1_M8_GNG_G4_GOG_G1_mature  (Golgi)

6743. PAS chr3 0733 OG M1 M8 GLNG Golgi N linked glycosylation II sec Mnn2pB complex
   0.4 GDP-D-mannose + PAS_chr3_0733_OG_M1_M8_GNG_G3 → 0.4 GDP + PAS_chr3_0733_OG_M1_M8_GNG_G4  (Golgi)

6744. PAS chr3 0733 OG M1 M8 GLNG Golgi N linked glycosylation II sec Mnn2pC complex
   0.4 GDP-D-mannose + PAS_chr3_0733_OG_M1_M8_GNG_G3 → 0.4 GDP + PAS_chr3_0733_OG_M1_M8_GNG_G4  (Golgi)

6745. PAS chr3 0735 ERAD misfold sec Kar2p complex
   11 ATP + 11 H2O + PAS_chr3_0735 → 11 ADP + 11 Phosphate + 11 H+ + PAS_chr3_0735_misf  (endoplasmic reticulum)

6746. PAS_chr3_0735_ERAD2B
   PAS_chr3_0735_misf → PAS_chr3_0735_misf_G1  (endoplasmic reticulum)

6747. PAS_chr3_0735_ER no real function3
   PAS_chr3_0735_misf_G1 → PAS_chr3_0735_misf_G2  (endoplasmic reticulum)

6748. PAS_chr3_0735_ER no real function4
   PAS_chr3_0735_misf_G2 → PAS_chr3_0735_misf_G3  (endoplasmic reticulum)

6749. PAS chr3 0735 GPImisfoldII
   PAS_chr3_0735_misf_G3 → PAS_chr3_0735_misf_G4  (endoplasmic reticulum)

6750. PAS chr3 0735 sec Ubc6p Ubc7p Hrd1p Hrd3p Der1p complex
   PAS_chr3_0735_misf_G4 → PAS_chr3_0735_misf_G5  (endoplasmic reticulum)

6751. PAS_chr3_0735_ERADM2_sec_Ubc6p_Ubc7p_Doa10p_complex
   PAS_chr3_0735_misf_G4 → PAS_chr3_0735_misf_G5  (endoplasmic reticulum)

6752. PAS_chr3_0735_cycle_accumulation
   PAS_chr3_0735_misf → PAS_chr3_0735_misf2  (endoplasmic reticulum)

6753. PAS chr3 0735 cycle accumulation sec acc kar2p complex
   110 ATP + 110 H2O + PAS_chr3_0735_misf2 → 110 ADP + 110 Phosphate + 110 H+ + PAS_chr3_0735_misfolding_acc  (endoplasmic reticulum)

6754. PAS chr3 0735 ERAD sec Dsk2p Rad23p Uba1p complex
   PAS_chr3_0735_misf_G6 → PAS_chr3_0735_misfolding  (cytoplasm)

6755. PAS_chr3_0735_degradation_misfolding_c
   PAS_chr3_0735_misfolding → PAS_chr3_0735_subunit  (cytoplasm)

6756. r_PAS_chr3_0735_subunit_degradation
   526 H2O + 526 ATP + PAS_chr3_0735_subunit → 526 H+ + 526 Phosphate + 4 L-Glutamine + 12 L-Glutamate + 526 ADP + 16 L-Methionine + 36 L-Serine + 27 L-Alanine + 23 L-Aspartate + 18 Glycine + 16 L-Asparagine + 14 L-Arginine + 14 L-Tryptophan + 31 L-Phenylalanine + 16 L-Lysine + 19 L-Tyrosine + 19 L-Threonine + 10 L-Cysteine + 41 L-Leucine + 12 L-Histidine + 30 L-Valine + 20 L-Proline + 28 L-Isoleucine  (cytoplasm)

6757. PAS_chr3_0735_COPII_TransM_ERGL1B_sec_Sec12p_Sar1p_Sec23p_Sec24p_Bet1p_Bos1p_complex Pre budding complex forming for soluble proteins
   H2O + GTP + PAS_chr3_0735 → Phosphate + H+ + GDP + PAS_chr3_0735_COP_coated  (endoplasmic reticulum)

6758. PAS_chr3_0735_COPII_TransM_ERGL1B_sec_Sec12p_Sar1p_Shl23p_Lst1p_Bet1p_Bos1p_complex Pre budding complex forming for soluble proteins
   H2O + GTP + PAS_chr3_0735 → Phosphate + H+ + GDP + PAS_chr3_0735_COP_coated  (endoplasmic reticulum)

6759. PAS_chr3_0735 Mature
   PAS_chr3_0735 → PAS_chr3_0735_mature  (Golgi)

6760. PAS_chr3_0741_degradation_misfolding_c
   PAS_chr3_0741_misfolding → PAS_chr3_0741_subunit  (cytoplasm)

6761. r_PAS_chr3_0741_subunit_degradation
   581 H2O + 581 ATP + PAS_chr3_0741_subunit → 581 H+ + 581 Phosphate + 8 L-Glutamine + 31 L-Glutamate + 581 ADP + 5 L-Methionine + 45 L-Serine + 26 L-Alanine + 23 L-Aspartate + 21 Glycine + 21 L-Asparagine + 14 L-Arginine + 6 L-Tryptophan + 22 L-Phenylalanine + 31 L-Lysine + 27 L-Tyrosine + 25 L-Threonine + 44 L-Leucine + 6 L-Histidine + 35 L-Valine + 25 L-Proline + 33 L-Isoleucine  (cytoplasm)

6762. PAS chr3 0741 M8 GLNG Golgi N linked glycosylation I sec Och1p complex
   3 GDP-D-mannose + PAS_chr3_0741_M8 → 3 GDP + PAS_chr3_0741_M8_GNG_G1  (Golgi)

6763. PAS chr3 0741 M8 GLNG Golgi N linked glycosylation II sec MPOLI complex
   5.4 GDP-D-mannose + PAS_chr3_0741_M8_GNG_G1 → 5.4 GDP + PAS_chr3_0741_M8_GNG_G2  (Golgi)

6764. PAS chr3 0741 M8 GLNG Golgi N linked glycosylation III sec MPoLII complex
   18 GDP-D-mannose + PAS_chr3_0741_M8_GNG_G2 → 18 GDP + PAS_chr3_0741_M8_GNG_G3  (Golgi)

6765. PAS chr3 0741 M8 GLNG Golgi N linked glycosylation II sec Mnn2pA complex
   0.6 GDP-D-mannose + PAS_chr3_0741_M8_GNG_G3 → 0.6 GDP + PAS_chr3_0741_M8_GNG_G4  (Golgi)

6766. PAS_chr3_0741_M8_GNG_G4 Mature
   PAS_chr3_0741_M8_GNG_G4 → PAS_chr3_0741_M8_GNG_G4_mature  (Golgi)

6767. PAS chr3 0741 M8 GLNG Golgi N linked glycosylation II sec Mnn2pB complex
   0.6 GDP-D-mannose + PAS_chr3_0741_M8_GNG_G3 → 0.6 GDP + PAS_chr3_0741_M8_GNG_G4  (Golgi)

6768. PAS chr3 0741 M8 GLNG Golgi N linked glycosylation II sec Mnn2pC complex
   0.6 GDP-D-mannose + PAS_chr3_0741_M8_GNG_G3 → 0.6 GDP + PAS_chr3_0741_M8_GNG_G4  (Golgi)

6769. PAS_chr3_0745_DSB_PDI_BIP_NEFS_complex Formation of folding complex with Kar2ATP and disulfide bond formation
   1.5 ATP + 1.5 H2O + PAS_chr3_0745 → 1.5 ADP + 1.5 Phosphate + 1.5 H+ + PAS_chr3_0745_Kar2ATPcplx  (endoplasmic reticulum)

6770. PAS chr3 0745 DSB ERAD sec Dsk2p Rad23p Uba1p complex
   PAS_chr3_0745_DSB_misf_G6 → PAS_chr3_0745_misfolding  (cytoplasm)

6771. PAS_chr3_0745_degradation_misfolding_c
   PAS_chr3_0745_misfolding → PAS_chr3_0745_subunit  (cytoplasm)

6772. r_PAS_chr3_0745_subunit_degradation
   78 H2O + 78 ATP + PAS_chr3_0745_subunit → 78 H+ + 78 Phosphate + 5 L-Glutamine + 4 L-Glutamate + 78 ADP + 3 L-Methionine + 4 L-Serine + 3 L-Alanine + 5 L-Aspartate + 4 Glycine + 2 L-Asparagine + L-Arginine + 2 L-Phenylalanine + 8 L-Lysine + L-Tyrosine + L-Threonine + 6 L-Cysteine + 3 L-Leucine + 2 L-Valine + 5 L-Proline + 2 L-Isoleucine  (cytoplasm)

6773. PAS_chr3_0745_DSB Mature
   PAS_chr3_0745_DSB → PAS_chr3_0745_DSB_mature  (Golgi)

6774. PAS_chr3_0756_degradation_misfolding_c
   PAS_chr3_0756_misfolding → PAS_chr3_0756_subunit  (cytoplasm)

6775. r_PAS_chr3_0756_subunit_degradation
   370 H2O + 370 ATP + PAS_chr3_0756_subunit → 370 H+ + 370 Phosphate + 6 L-Glutamine + 13 L-Glutamate + 370 ADP + 9 L-Methionine + 27 L-Serine + 19 L-Alanine + 6 L-Aspartate + 23 Glycine + 8 L-Asparagine + 16 L-Arginine + 3 L-Tryptophan + 18 L-Phenylalanine + 16 L-Lysine + 13 L-Tyrosine + 21 L-Threonine + 2 L-Cysteine + 28 L-Leucine + 8 L-Histidine + 17 L-Valine + 10 L-Proline + 23 L-Isoleucine  (cytoplasm)

6776. PAS chr3 0756 M8 GLNG Golgi N linked glycosylation I sec Och1p complex
   GDP-D-mannose + PAS_chr3_0756_M8 → GDP + PAS_chr3_0756_M8_GNG_G1  (Golgi)

6777. PAS chr3 0756 M8 GLNG Golgi N linked glycosylation II sec MPOLI complex
   1.8 GDP-D-mannose + PAS_chr3_0756_M8_GNG_G1 → 1.8 GDP + PAS_chr3_0756_M8_GNG_G2  (Golgi)

6778. PAS chr3 0756 M8 GLNG Golgi N linked glycosylation III sec MPoLII complex
   6 GDP-D-mannose + PAS_chr3_0756_M8_GNG_G2 → 6 GDP + PAS_chr3_0756_M8_GNG_G3  (Golgi)

6779. PAS chr3 0756 M8 GLNG Golgi N linked glycosylation II sec Mnn2pA complex
   0.2 GDP-D-mannose + PAS_chr3_0756_M8_GNG_G3 → 0.2 GDP + PAS_chr3_0756_M8_GNG_G4  (Golgi)

6780. PAS_chr3_0756_M8_GNG_G4 Mature
   PAS_chr3_0756_M8_GNG_G4 → PAS_chr3_0756_M8_GNG_G4_mature  (Golgi)

6781. PAS chr3 0756 M8 GLNG Golgi N linked glycosylation II sec Mnn2pB complex
   0.2 GDP-D-mannose + PAS_chr3_0756_M8_GNG_G3 → 0.2 GDP + PAS_chr3_0756_M8_GNG_G4  (Golgi)

6782. PAS chr3 0756 M8 GLNG Golgi N linked glycosylation II sec Mnn2pC complex
   0.2 GDP-D-mannose + PAS_chr3_0756_M8_GNG_G3 → 0.2 GDP + PAS_chr3_0756_M8_GNG_G4  (Golgi)

6783. PAS chr3 0763 ERAD misfold sec Kar2p complex
   7 ATP + 7 H2O + PAS_chr3_0763 → 7 ADP + 7 Phosphate + 7 H+ + PAS_chr3_0763_misf  (endoplasmic reticulum)

6784. PAS_chr3_0763_ERAD2B
   PAS_chr3_0763_misf → PAS_chr3_0763_misf_G1  (endoplasmic reticulum)

6785. PAS_chr3_0763_ER no real function3
   PAS_chr3_0763_misf_G1 → PAS_chr3_0763_misf_G2  (endoplasmic reticulum)

6786. PAS_chr3_0763_ER no real function4
   PAS_chr3_0763_misf_G2 → PAS_chr3_0763_misf_G3  (endoplasmic reticulum)

6787. PAS chr3 0763 GPImisfoldII
   PAS_chr3_0763_misf_G3 → PAS_chr3_0763_misf_G4  (endoplasmic reticulum)

6788. PAS_chr3_0763_Survaliancecplx formation of misfoled protein_Yos9p_Hrd3p_Hrd1p_Usa1p_Der1p
   PAS_chr3_0763_misf_G4 → PAS_chr3_0763_misf_G5  (endoplasmic reticulum)

6789. PAS_chr3_0763_cycle_accumulation
   PAS_chr3_0763_misf → PAS_chr3_0763_misf2  (endoplasmic reticulum)

6790. PAS chr3 0763 cycle accumulation sec acc kar2p complex
   70 ATP + 70 H2O + PAS_chr3_0763_misf2 → 70 ADP + 70 Phosphate + 70 H+ + PAS_chr3_0763_misfolding_acc  (endoplasmic reticulum)

6791. PAS chr3 0763 ERAD sec Dsk2p Rad23p Uba1p complex
   PAS_chr3_0763_misf_G6 → PAS_chr3_0763_misfolding  (cytoplasm)

6792. PAS_chr3_0763_degradation_misfolding_c
   PAS_chr3_0763_misfolding → PAS_chr3_0763_subunit  (cytoplasm)

6793. r_PAS_chr3_0763_subunit_degradation
   335 H2O + 335 ATP + PAS_chr3_0763_subunit → 335 H+ + 335 Phosphate + 7 L-Glutamine + 5 L-Glutamate + 335 ADP + 9 L-Methionine + 13 L-Serine + 40 L-Alanine + 4 L-Aspartate + 28 Glycine + 11 L-Asparagine + 10 L-Arginine + 8 L-Tryptophan + 20 L-Phenylalanine + 3 L-Lysine + 10 L-Tyrosine + 14 L-Threonine + 2 L-Cysteine + 23 L-Leucine + 4 L-Histidine + 14 L-Valine + 14 L-Proline + 20 L-Isoleucine  (cytoplasm)

6794. PAS_chr3_0763_COPII_TransM_ERGL1B_sec_Sec12p_Sar1p_Sec23p_Sec24p_Bet1p_Bos1p_complex Pre budding complex forming for soluble proteins
   H2O + GTP + PAS_chr3_0763 → Phosphate + H+ + GDP + PAS_chr3_0763_COP_coated  (endoplasmic reticulum)

6795. PAS_chr3_0763_COPII_TransM_ERGL1B_sec_Sec12p_Sar1p_Shl23p_Lst1p_Bet1p_Bos1p_complex Pre budding complex forming for soluble proteins
   H2O + GTP + PAS_chr3_0763 → Phosphate + H+ + GDP + PAS_chr3_0763_COP_coated  (endoplasmic reticulum)

6796. PAS_chr3_0763 Mature
   PAS_chr3_0763 → PAS_chr3_0763_mature  (Golgi)

6797. PAS_chr3_0765 folding into n
   PAS_chr3_0765_peptide → PAS_chr3_0765_folding  (nucleus)

6798. PAS_chr3_0765 Misfolding
   PAS_chr3_0765_folding → PAS_chr3_0765_misfolding  (nucleus)

6799. PAS_chr3_0765 Misfolding
   PAS_chr3_0765_misfolding → PAS_chr3_0765_subunit  (nucleus)

6800. PAS_chr3_0769_degradation_misfolding_c
   PAS_chr3_0769_misfolding → PAS_chr3_0769_subunit  (cytoplasm)

6801. r_PAS_chr3_0769_subunit_degradation
   396 H2O + 396 ATP + PAS_chr3_0769_subunit → 396 H+ + 396 Phosphate + 13 L-Glutamine + 12 L-Glutamate + 396 ADP + 14 L-Methionine + 33 L-Serine + 18 L-Alanine + 5 L-Aspartate + 18 Glycine + 16 L-Asparagine + 11 L-Arginine + 5 L-Tryptophan + 18 L-Phenylalanine + 22 L-Lysine + 7 L-Tyrosine + 33 L-Threonine + 3 L-Cysteine + 19 L-Leucine + 2 L-Histidine + 24 L-Valine + 11 L-Proline + 22 L-Isoleucine  (cytoplasm)

6802. PAS chr3 0769 OG M1 M8 GLNG Golgi N linked glycosylation I sec Och1p complex
   GDP-D-mannose + PAS_chr3_0769_OG_M1_M8 → GDP + PAS_chr3_0769_OG_M1_M8_GNG_G1  (Golgi)

6803. PAS chr3 0769 OG M1 M8 GLNG Golgi N linked glycosylation II sec MPOLI complex
   1.8 GDP-D-mannose + PAS_chr3_0769_OG_M1_M8_GNG_G1 → 1.8 GDP + PAS_chr3_0769_OG_M1_M8_GNG_G2  (Golgi)

6804. PAS chr3 0769 OG M1 M8 GLNG Golgi N linked glycosylation III sec MPoLII complex
   6 GDP-D-mannose + PAS_chr3_0769_OG_M1_M8_GNG_G2 → 6 GDP + PAS_chr3_0769_OG_M1_M8_GNG_G3  (Golgi)

6805. PAS chr3 0769 OG M1 M8 GLNG Golgi N linked glycosylation II sec Mnn2pA complex
   0.2 GDP-D-mannose + PAS_chr3_0769_OG_M1_M8_GNG_G3 → 0.2 GDP + PAS_chr3_0769_OG_M1_M8_GNG_G4  (Golgi)

6806. PAS chr3 0769 OG M1 M8 GNG G4 GLOG Golgi O linked manosylation I sec KTR complex
   6 GDP-D-mannose + PAS_chr3_0769_OG_M1_M8_GNG_G4 → 6 GDP + PAS_chr3_0769_OG_M1_M8_GNG_G4_GOG_G1  (Golgi)

6807. PAS_chr3_0769_OG_M1_M8_GNG_G4_GOG_G1 Mature
   PAS_chr3_0769_OG_M1_M8_GNG_G4_GOG_G1 → PAS_chr3_0769_OG_M1_M8_GNG_G4_GOG_G1_mature  (Golgi)

6808. PAS chr3 0769 OG M1 M8 GLNG Golgi N linked glycosylation II sec Mnn2pB complex
   0.2 GDP-D-mannose + PAS_chr3_0769_OG_M1_M8_GNG_G3 → 0.2 GDP + PAS_chr3_0769_OG_M1_M8_GNG_G4  (Golgi)

6809. PAS chr3 0769 OG M1 M8 GLNG Golgi N linked glycosylation II sec Mnn2pC complex
   0.2 GDP-D-mannose + PAS_chr3_0769_OG_M1_M8_GNG_G3 → 0.2 GDP + PAS_chr3_0769_OG_M1_M8_GNG_G4  (Golgi)

6810. PAS_chr3_0799 folding into m
   PAS_chr3_0799_peptide → PAS_chr3_0799_folding  (mitochondrion)

6811. PAS_chr3_0799 Misfolding
   PAS_chr3_0799_folding → PAS_chr3_0799_misfolding  (mitochondrion)

6812. PAS_chr3_0799 Misfolding
   PAS_chr3_0799_misfolding → PAS_chr3_0799_subunit  (mitochondrion)

6813. PAS_chr3_0808 folding into m
   PAS_chr3_0808_peptide → PAS_chr3_0808_folding  (mitochondrion)

6814. PAS_chr3_0808 Misfolding
   PAS_chr3_0808_folding → PAS_chr3_0808_misfolding  (mitochondrion)

6815. PAS_chr3_0808 Misfolding
   PAS_chr3_0808_misfolding → PAS_chr3_0808_subunit  (mitochondrion)

6816. PAS_chr3_0819 folding into m
   PAS_chr3_0819_peptide → PAS_chr3_0819_folding  (mitochondrion)

6817. PAS_chr3_0819 Misfolding
   PAS_chr3_0819_folding → PAS_chr3_0819_misfolding  (mitochondrion)

6818. PAS_chr3_0819 Misfolding
   PAS_chr3_0819_misfolding → PAS_chr3_0819_subunit  (mitochondrion)

6819. PAS chr3 0821 ERAD misfold sec Kar2p complex
   7 ATP + 7 H2O + PAS_chr3_0821 → 7 ADP + 7 Phosphate + 7 H+ + PAS_chr3_0821_misf  (endoplasmic reticulum)

6820. PAS_chr3_0821_ERAD2B
   PAS_chr3_0821_misf → PAS_chr3_0821_misf_G1  (endoplasmic reticulum)

6821. PAS_chr3_0821_ER no real function3
   PAS_chr3_0821_misf_G1 → PAS_chr3_0821_misf_G2  (endoplasmic reticulum)

6822. PAS_chr3_0821_ER no real function4
   PAS_chr3_0821_misf_G2 → PAS_chr3_0821_misf_G3  (endoplasmic reticulum)

6823. PAS chr3 0821 GPImisfoldII
   PAS_chr3_0821_misf_G3 → PAS_chr3_0821_misf_G4  (endoplasmic reticulum)

6824. PAS chr3 0821 sec Ubc6p Ubc7p Hrd1p Hrd3p Der1p complex
   PAS_chr3_0821_misf_G4 → PAS_chr3_0821_misf_G5  (endoplasmic reticulum)

6825. PAS_chr3_0821_ERADM2_sec_Ubc6p_Ubc7p_Doa10p_complex
   PAS_chr3_0821_misf_G4 → PAS_chr3_0821_misf_G5  (endoplasmic reticulum)

6826. PAS_chr3_0821_cycle_accumulation
   PAS_chr3_0821_misf → PAS_chr3_0821_misf2  (endoplasmic reticulum)

6827. PAS chr3 0821 cycle accumulation sec acc kar2p complex
   70 ATP + 70 H2O + PAS_chr3_0821_misf2 → 70 ADP + 70 Phosphate + 70 H+ + PAS_chr3_0821_misfolding_acc  (endoplasmic reticulum)

6828. PAS chr3 0821 ERAD sec Dsk2p Rad23p Uba1p complex
   PAS_chr3_0821_misf_G6 → PAS_chr3_0821_misfolding  (cytoplasm)

6829. PAS_chr3_0821_degradation_misfolding_c
   PAS_chr3_0821_misfolding → PAS_chr3_0821_subunit  (cytoplasm)

6830. r_PAS_chr3_0821_subunit_degradation
   310 H2O + 310 ATP + PAS_chr3_0821_subunit → 310 H+ + 310 Phosphate + 6 L-Glutamine + 2 L-Glutamate + 310 ADP + 8 L-Methionine + 21 L-Serine + 9 L-Alanine + 9 L-Aspartate + 7 Glycine + 10 L-Asparagine + 8 L-Arginine + 5 L-Tryptophan + 25 L-Phenylalanine + 13 L-Lysine + 21 L-Tyrosine + 11 L-Threonine + 2 L-Cysteine + 38 L-Leucine + 4 L-Histidine + 18 L-Valine + 6 L-Proline + 17 L-Isoleucine  (cytoplasm)

6831. PAS_chr3_0821_COPII_TransM_ERGL1B_sec_Sec12p_Sar1p_Sec23p_Sec24p_Bet1p_Bos1p_complex Pre budding complex forming for soluble proteins
   H2O + GTP + PAS_chr3_0821 → Phosphate + H+ + GDP + PAS_chr3_0821_COP_coated  (endoplasmic reticulum)

6832. PAS_chr3_0821_COPII_TransM_ERGL1B_sec_Sec12p_Sar1p_Shl23p_Lst1p_Bet1p_Bos1p_complex Pre budding complex forming for soluble proteins
   H2O + GTP + PAS_chr3_0821 → Phosphate + H+ + GDP + PAS_chr3_0821_COP_coated  (endoplasmic reticulum)

6833. PAS_chr3_0821 Mature
   PAS_chr3_0821 → PAS_chr3_0821_mature  (Golgi)

6834. PAS_chr3_0822_degradation_misfolding_c
   PAS_chr3_0822_misfolding → PAS_chr3_0822_subunit  (cytoplasm)

6835. r_PAS_chr3_0822_subunit_degradation
   1110 H2O + 1110 ATP + PAS_chr3_0822_subunit → 1110 H+ + 1110 Phosphate + 22 L-Glutamine + 41 L-Glutamate + 1110 ADP + 18 L-Methionine + 75 L-Serine + 29 L-Alanine + 49 L-Aspartate + 40 Glycine + 61 L-Asparagine + 42 L-Arginine + 11 L-Tryptophan + 40 L-Phenylalanine + 73 L-Lysine + 45 L-Tyrosine + 42 L-Threonine + 6 L-Cysteine + 120 L-Leucine + 11 L-Histidine + 31 L-Valine + 27 L-Proline + 72 L-Isoleucine  (cytoplasm)

6836. PAS chr3 0822 M8 GLNG Golgi N linked glycosylation I sec Och1p complex
   3 GDP-D-mannose + PAS_chr3_0822_M8 → 3 GDP + PAS_chr3_0822_M8_GNG_G1  (Golgi)

6837. PAS chr3 0822 M8 GLNG Golgi N linked glycosylation II sec MPOLI complex
   5.4 GDP-D-mannose + PAS_chr3_0822_M8_GNG_G1 → 5.4 GDP + PAS_chr3_0822_M8_GNG_G2  (Golgi)

6838. PAS chr3 0822 M8 GLNG Golgi N linked glycosylation III sec MPoLII complex
   18 GDP-D-mannose + PAS_chr3_0822_M8_GNG_G2 → 18 GDP + PAS_chr3_0822_M8_GNG_G3  (Golgi)

6839. PAS chr3 0822 M8 GLNG Golgi N linked glycosylation II sec Mnn2pA complex
   0.6 GDP-D-mannose + PAS_chr3_0822_M8_GNG_G3 → 0.6 GDP + PAS_chr3_0822_M8_GNG_G4  (Golgi)

6840. PAS_chr3_0822_M8_GNG_G4 Mature
   PAS_chr3_0822_M8_GNG_G4 → PAS_chr3_0822_M8_GNG_G4_mature  (Golgi)

6841. PAS chr3 0822 M8 GLNG Golgi N linked glycosylation II sec Mnn2pB complex
   0.6 GDP-D-mannose + PAS_chr3_0822_M8_GNG_G3 → 0.6 GDP + PAS_chr3_0822_M8_GNG_G4  (Golgi)

6842. PAS chr3 0822 M8 GLNG Golgi N linked glycosylation II sec Mnn2pC complex
   0.6 GDP-D-mannose + PAS_chr3_0822_M8_GNG_G3 → 0.6 GDP + PAS_chr3_0822_M8_GNG_G4  (Golgi)

6843. PAS_chr3_0824 folding into m
   PAS_chr3_0824_peptide → PAS_chr3_0824_folding  (mitochondrion)

6844. PAS_chr3_0824 Misfolding
   PAS_chr3_0824_folding → PAS_chr3_0824_misfolding  (mitochondrion)

6845. PAS_chr3_0824 Misfolding
   PAS_chr3_0824_misfolding → PAS_chr3_0824_subunit  (mitochondrion)

6846. PAS_chr3_0831 folding into m
   PAS_chr3_0831_peptide → PAS_chr3_0831_folding  (mitochondrion)

6847. PAS_chr3_0831 Misfolding
   PAS_chr3_0831_folding → PAS_chr3_0831_misfolding  (mitochondrion)

6848. PAS_chr3_0831 Misfolding
   PAS_chr3_0831_misfolding → PAS_chr3_0831_subunit  (mitochondrion)

6849. PAS_chr3_0845 folding into m
   PAS_chr3_0845_peptide → PAS_chr3_0845_folding  (mitochondrion)

6850. PAS_chr3_0845 Misfolding
   PAS_chr3_0845_folding → PAS_chr3_0845_misfolding  (mitochondrion)

6851. PAS_chr3_0845 Misfolding
   PAS_chr3_0845_misfolding → PAS_chr3_0845_subunit  (mitochondrion)

6852. PAS chr3 0859 ERAD misfold sec Kar2p complex
   5 ATP + 5 H2O + PAS_chr3_0859 → 5 ADP + 5 Phosphate + 5 H+ + PAS_chr3_0859_misf  (endoplasmic reticulum)

6853. PAS_chr3_0859_ERAD2B
   PAS_chr3_0859_misf → PAS_chr3_0859_misf_G1  (endoplasmic reticulum)

6854. PAS_chr3_0859_ER no real function3
   PAS_chr3_0859_misf_G1 → PAS_chr3_0859_misf_G2  (endoplasmic reticulum)

6855. PAS_chr3_0859_ER no real function4
   PAS_chr3_0859_misf_G2 → PAS_chr3_0859_misf_G3  (endoplasmic reticulum)

6856. PAS chr3 0859 GPImisfoldII
   PAS_chr3_0859_misf_G3 → PAS_chr3_0859_misf_G4  (endoplasmic reticulum)

6857. PAS chr3 0859 sec Ubc6p Ubc7p Hrd1p Hrd3p Der1p complex
   PAS_chr3_0859_misf_G4 → PAS_chr3_0859_misf_G5  (endoplasmic reticulum)

6858. PAS_chr3_0859_ERADM2_sec_Ubc6p_Ubc7p_Doa10p_complex
   PAS_chr3_0859_misf_G4 → PAS_chr3_0859_misf_G5  (endoplasmic reticulum)

6859. PAS_chr3_0859_cycle_accumulation
   PAS_chr3_0859_misf → PAS_chr3_0859_misf2  (endoplasmic reticulum)

6860. PAS chr3 0859 cycle accumulation sec acc kar2p complex
   50 ATP + 50 H2O + PAS_chr3_0859_misf2 → 50 ADP + 50 Phosphate + 50 H+ + PAS_chr3_0859_misfolding_acc  (endoplasmic reticulum)

6861. PAS chr3 0859 ERAD sec Dsk2p Rad23p Uba1p complex
   PAS_chr3_0859_misf_G6 → PAS_chr3_0859_misfolding  (cytoplasm)

6862. PAS_chr3_0859_degradation_misfolding_c
   PAS_chr3_0859_misfolding → PAS_chr3_0859_subunit  (cytoplasm)

6863. r_PAS_chr3_0859_subunit_degradation
   248 H2O + 248 ATP + PAS_chr3_0859_subunit → 248 H+ + 248 Phosphate + 4 L-Glutamine + 8 L-Glutamate + 248 ADP + 5 L-Methionine + 11 L-Serine + 16 L-Alanine + 7 L-Aspartate + 13 Glycine + 8 L-Asparagine + 6 L-Arginine + 2 L-Tryptophan + 17 L-Phenylalanine + 15 L-Lysine + 13 L-Tyrosine + 11 L-Threonine + 2 L-Cysteine + 27 L-Leucine + L-Histidine + 8 L-Valine + 7 L-Proline + 11 L-Isoleucine  (cytoplasm)

6864. PAS_chr3_0859_COPII_TransM_ERGL1B_sec_Sec12p_Sar1p_Sec23p_Sec24p_Bet1p_Bos1p_complex Pre budding complex forming for soluble proteins
   H2O + GTP + PAS_chr3_0859 → Phosphate + H+ + GDP + PAS_chr3_0859_COP_coated  (endoplasmic reticulum)

6865. PAS_chr3_0859_COPII_TransM_ERGL1B_sec_Sec12p_Sar1p_Shl23p_Lst1p_Bet1p_Bos1p_complex Pre budding complex forming for soluble proteins
   H2O + GTP + PAS_chr3_0859 → Phosphate + H+ + GDP + PAS_chr3_0859_COP_coated  (endoplasmic reticulum)

6866. PAS_chr3_0859 Mature
   PAS_chr3_0859 → PAS_chr3_0859_mature  (Golgi)

6867. PAS_chr3_0868 folding into p
   PAS_chr3_0868_peptide → PAS_chr3_0868_folding  (peroxisome)

6868. PAS_chr3_0868 Misfolding
   PAS_chr3_0868_folding → PAS_chr3_0868_misfolding  (peroxisome)

6869. PAS_chr3_0868 Misfolding
   PAS_chr3_0868_misfolding → PAS_chr3_0868_subunit  (peroxisome)

6870. PAS_chr3_0882_degradation_misfolding_c
   PAS_chr3_0882_misfolding → PAS_chr3_0882_subunit  (cytoplasm)

6871. r_PAS_chr3_0882_subunit_degradation
   582 H2O + 582 ATP + PAS_chr3_0882_subunit → 582 H+ + 582 Phosphate + 10 L-Glutamine + 17 L-Glutamate + 582 ADP + 10 L-Methionine + 36 L-Serine + 15 L-Alanine + 15 L-Aspartate + 21 Glycine + 22 L-Asparagine + 10 L-Arginine + 9 L-Tryptophan + 33 L-Phenylalanine + 18 L-Lysine + 21 L-Tyrosine + 25 L-Threonine + 9 L-Cysteine + 79 L-Leucine + 15 L-Histidine + 26 L-Valine + 26 L-Proline + 32 L-Isoleucine  (cytoplasm)

6872. PAS chr3 0882 M8 GLNG Golgi N linked glycosylation I sec Och1p complex
   2 GDP-D-mannose + PAS_chr3_0882_M8 → 2 GDP + PAS_chr3_0882_M8_GNG_G1  (Golgi)

6873. PAS chr3 0882 M8 GLNG Golgi N linked glycosylation II sec MPOLI complex
   3.6 GDP-D-mannose + PAS_chr3_0882_M8_GNG_G1 → 3.6 GDP + PAS_chr3_0882_M8_GNG_G2  (Golgi)

6874. PAS chr3 0882 M8 GLNG Golgi N linked glycosylation III sec MPoLII complex
   12 GDP-D-mannose + PAS_chr3_0882_M8_GNG_G2 → 12 GDP + PAS_chr3_0882_M8_GNG_G3  (Golgi)

6875. PAS chr3 0882 M8 GLNG Golgi N linked glycosylation II sec Mnn2pA complex
   0.4 GDP-D-mannose + PAS_chr3_0882_M8_GNG_G3 → 0.4 GDP + PAS_chr3_0882_M8_GNG_G4  (Golgi)

6876. PAS_chr3_0882_M8_GNG_G4 Mature
   PAS_chr3_0882_M8_GNG_G4 → PAS_chr3_0882_M8_GNG_G4_mature  (Golgi)

6877. PAS chr3 0882 M8 GLNG Golgi N linked glycosylation II sec Mnn2pB complex
   0.4 GDP-D-mannose + PAS_chr3_0882_M8_GNG_G3 → 0.4 GDP + PAS_chr3_0882_M8_GNG_G4  (Golgi)

6878. PAS chr3 0882 M8 GLNG Golgi N linked glycosylation II sec Mnn2pC complex
   0.4 GDP-D-mannose + PAS_chr3_0882_M8_GNG_G3 → 0.4 GDP + PAS_chr3_0882_M8_GNG_G4  (Golgi)

6879. PAS chr3 0891 ERAD misfold sec Kar2p complex
   18 ATP + 18 H2O + PAS_chr3_0891 → 18 ADP + 18 Phosphate + 18 H+ + PAS_chr3_0891_misf  (endoplasmic reticulum)

6880. PAS_chr3_0891_ERAD2B
   PAS_chr3_0891_misf → PAS_chr3_0891_misf_G1  (endoplasmic reticulum)

6881. PAS_chr3_0891_ER no real function3
   PAS_chr3_0891_misf_G1 → PAS_chr3_0891_misf_G2  (endoplasmic reticulum)

6882. PAS_chr3_0891_ER no real function4
   PAS_chr3_0891_misf_G2 → PAS_chr3_0891_misf_G3  (endoplasmic reticulum)

6883. PAS chr3 0891 GPImisfoldII
   PAS_chr3_0891_misf_G3 → PAS_chr3_0891_misf_G4  (endoplasmic reticulum)

6884. PAS_chr3_0891_Survaliancecplx formation of misfoled protein_Yos9p_Hrd3p_Hrd1p_Usa1p_Der1p
   PAS_chr3_0891_misf_G4 → PAS_chr3_0891_misf_G5  (endoplasmic reticulum)

6885. PAS_chr3_0891_cycle_accumulation
   PAS_chr3_0891_misf → PAS_chr3_0891_misf2  (endoplasmic reticulum)

6886. PAS chr3 0891 cycle accumulation sec acc kar2p complex
   180 ATP + 180 H2O + PAS_chr3_0891_misf2 → 180 ADP + 180 Phosphate + 180 H+ + PAS_chr3_0891_misfolding_acc  (endoplasmic reticulum)

6887. PAS chr3 0891 ERAD sec Dsk2p Rad23p Uba1p complex
   PAS_chr3_0891_misf_G6 → PAS_chr3_0891_misfolding  (cytoplasm)

6888. PAS_chr3_0891_degradation_misfolding_c
   PAS_chr3_0891_misfolding → PAS_chr3_0891_subunit  (cytoplasm)

6889. r_PAS_chr3_0891_subunit_degradation
   894 H2O + 894 ATP + PAS_chr3_0891_subunit → 894 H+ + 894 Phosphate + 17 L-Glutamine + 32 L-Glutamate + 894 ADP + 11 L-Methionine + 57 L-Serine + 22 L-Alanine + 55 L-Aspartate + 32 Glycine + 46 L-Asparagine + 28 L-Arginine + 11 L-Tryptophan + 42 L-Phenylalanine + 28 L-Lysine + 29 L-Tyrosine + 45 L-Threonine + 8 L-Cysteine + 92 L-Leucine + 17 L-Histidine + 37 L-Valine + 38 L-Proline + 42 L-Isoleucine  (cytoplasm)

6890. PAS_chr3_0891_s_COPII_normal_ERGL1A_sec_Sec12p_Sar1p_Sec23p_Sec24p_Erv29p_Bet1p_Bos1p_complex Pre budding complex forming for soluble proteins
   H2O + GTP + PAS_chr3_0891 → Phosphate + H+ + GDP + PAS_chr3_0891_COP_coated  (endoplasmic reticulum)

6891. PAS_chr3_0891_s_COPII_normal_ERGL1A_sec_Sec12p_Sar1p_Shl23p_Lst1p_Erv29p_Bet1p_Bos1p_complex Pre budding complex forming for soluble proteins
   H2O + GTP + PAS_chr3_0891 → Phosphate + H+ + GDP + PAS_chr3_0891_COP_coated  (endoplasmic reticulum)

6892. PAS_chr3_0891 Mature
   PAS_chr3_0891 → PAS_chr3_0891_mature  (Golgi)

6893. PAS_chr3_0891_mature_GLER3_final demand
   PAS_chr3_0891_mature → PAS_chr3_0891_folding  (endoplasmic reticulum)

6894. sec_Mnl1p_Pdi1p_complex_formation
   PAS_chr3_0891_folding + PAS_chr4_0844_folding → sec_Mnl1p_Pdi1p_complex  (endoplasmic reticulum)

6895. PAS_chr3_0906 folding into m
   PAS_chr3_0906_peptide → PAS_chr3_0906_folding  (mitochondrion)

6896. PAS_chr3_0906 Misfolding
   PAS_chr3_0906_folding → PAS_chr3_0906_misfolding  (mitochondrion)

6897. PAS_chr3_0906 Misfolding
   PAS_chr3_0906_misfolding → PAS_chr3_0906_subunit  (mitochondrion)

6898. PAS_chr3_0907_degradation_misfolding_c
   PAS_chr3_0907_misfolding → PAS_chr3_0907_subunit  (cytoplasm)

6899. r_PAS_chr3_0907_subunit_degradation
   84 H2O + 84 ATP + PAS_chr3_0907_subunit → 84 H+ + 84 Phosphate + 6 L-Glutamine + 3 L-Glutamate + 84 ADP + L-Methionine + 3 L-Serine + 6 L-Alanine + 3 L-Aspartate + 7 Glycine + 3 L-Asparagine + 3 L-Arginine + 2 L-Tryptophan + 7 L-Phenylalanine + 4 L-Lysine + 3 L-Threonine + 5 L-Leucine + 3 L-Histidine + 2 L-Valine + 2 L-Proline + 3 L-Isoleucine  (cytoplasm)

6900. PAS chr3 0907 OG M1 GLOG Golgi O linked manosylation I sec KTR complex
   2 GDP-D-mannose + PAS_chr3_0907_OG_M1 → 2 GDP + PAS_chr3_0907_OG_M1_GOG_G1  (Golgi)

6901. PAS_chr3_0907_OG_M1_GOG_G1 Mature
   PAS_chr3_0907_OG_M1_GOG_G1 → PAS_chr3_0907_OG_M1_GOG_G1_mature  (Golgi)

6902. PAS_chr3_0911_degradation_misfolding_c
   PAS_chr3_0911_misfolding → PAS_chr3_0911_subunit  (cytoplasm)

6903. r_PAS_chr3_0911_subunit_degradation
   68 H2O + 68 ATP + PAS_chr3_0911_subunit → 68 H+ + 68 Phosphate + 2 L-Glutamine + 4 L-Glutamate + 68 ADP + L-Methionine + 3 L-Serine + 4 L-Alanine + 4 Glycine + 5 L-Asparagine + L-Arginine + 2 L-Tryptophan + L-Phenylalanine + 7 L-Lysine + 3 L-Tyrosine + 3 L-Threonine + 2 L-Cysteine + 6 L-Leucine + 4 L-Valine + 2 L-Proline  (cytoplasm)

6904. PAS chr3 0911 OG M1 GLOG Golgi O linked manosylation I sec KTR complex
   2 GDP-D-mannose + PAS_chr3_0911_OG_M1 → 2 GDP + PAS_chr3_0911_OG_M1_GOG_G1  (Golgi)

6905. PAS_chr3_0911_OG_M1_GOG_G1 Mature
   PAS_chr3_0911_OG_M1_GOG_G1 → PAS_chr3_0911_OG_M1_GOG_G1_mature  (Golgi)

6906. PAS_chr3_0916_degradation_misfolding_c
   PAS_chr3_0916_misfolding → PAS_chr3_0916_subunit  (cytoplasm)

6907. r_PAS_chr3_0916_subunit_degradation
   400 H2O + 400 ATP + PAS_chr3_0916_subunit → 400 H+ + 400 Phosphate + 7 L-Glutamine + 7 L-Glutamate + 400 ADP + 10 L-Methionine + 31 L-Serine + 27 L-Alanine + 9 L-Aspartate + 15 Glycine + 18 L-Asparagine + 5 L-Arginine + 5 L-Tryptophan + 25 L-Phenylalanine + 20 L-Lysine + 15 L-Tyrosine + 20 L-Threonine + 4 L-Cysteine + 32 L-Leucine + 23 L-Valine + 7 L-Proline + 29 L-Isoleucine  (cytoplasm)

6908. PAS chr3 0916 M8 GLNG Golgi N linked glycosylation I sec Och1p complex
   GDP-D-mannose + PAS_chr3_0916_M8 → GDP + PAS_chr3_0916_M8_GNG_G1  (Golgi)

6909. PAS chr3 0916 M8 GLNG Golgi N linked glycosylation II sec MPOLI complex
   1.8 GDP-D-mannose + PAS_chr3_0916_M8_GNG_G1 → 1.8 GDP + PAS_chr3_0916_M8_GNG_G2  (Golgi)

6910. PAS chr3 0916 M8 GLNG Golgi N linked glycosylation III sec MPoLII complex
   6 GDP-D-mannose + PAS_chr3_0916_M8_GNG_G2 → 6 GDP + PAS_chr3_0916_M8_GNG_G3  (Golgi)

6911. PAS chr3 0916 M8 GLNG Golgi N linked glycosylation II sec Mnn2pA complex
   0.2 GDP-D-mannose + PAS_chr3_0916_M8_GNG_G3 → 0.2 GDP + PAS_chr3_0916_M8_GNG_G4  (Golgi)

6912. PAS_chr3_0916_M8_GNG_G4 Mature
   PAS_chr3_0916_M8_GNG_G4 → PAS_chr3_0916_M8_GNG_G4_mature  (Golgi)

6913. PAS chr3 0916 M8 GLNG Golgi N linked glycosylation II sec Mnn2pB complex
   0.2 GDP-D-mannose + PAS_chr3_0916_M8_GNG_G3 → 0.2 GDP + PAS_chr3_0916_M8_GNG_G4  (Golgi)

6914. PAS chr3 0916 M8 GLNG Golgi N linked glycosylation II sec Mnn2pC complex
   0.2 GDP-D-mannose + PAS_chr3_0916_M8_GNG_G3 → 0.2 GDP + PAS_chr3_0916_M8_GNG_G4  (Golgi)

6915. PAS_chr3_0922_degradation_misfolding_c
   PAS_chr3_0922_misfolding → PAS_chr3_0922_subunit  (cytoplasm)

6916. r_PAS_chr3_0922_subunit_degradation
   770 H2O + 770 ATP + PAS_chr3_0922_subunit → 770 H+ + 770 Phosphate + 22 L-Glutamine + 43 L-Glutamate + 770 ADP + 9 L-Methionine + 45 L-Serine + 26 L-Alanine + 44 L-Aspartate + 33 Glycine + 30 L-Asparagine + 25 L-Arginine + 12 L-Tryptophan + 36 L-Phenylalanine + 36 L-Lysine + 30 L-Tyrosine + 23 L-Threonine + 8 L-Cysteine + 61 L-Leucine + 13 L-Histidine + 41 L-Valine + 27 L-Proline + 30 L-Isoleucine  (cytoplasm)

6917. PAS chr3 0922 M8 GLNG Golgi N linked glycosylation I sec Och1p complex
   GDP-D-mannose + PAS_chr3_0922_M8 → GDP + PAS_chr3_0922_M8_GNG_G1  (Golgi)

6918. PAS chr3 0922 M8 GLNG Golgi N linked glycosylation II sec MPOLI complex
   1.8 GDP-D-mannose + PAS_chr3_0922_M8_GNG_G1 → 1.8 GDP + PAS_chr3_0922_M8_GNG_G2  (Golgi)

6919. PAS chr3 0922 M8 GLNG Golgi N linked glycosylation III sec MPoLII complex
   6 GDP-D-mannose + PAS_chr3_0922_M8_GNG_G2 → 6 GDP + PAS_chr3_0922_M8_GNG_G3  (Golgi)

6920. PAS chr3 0922 M8 GLNG Golgi N linked glycosylation II sec Mnn2pA complex
   0.2 GDP-D-mannose + PAS_chr3_0922_M8_GNG_G3 → 0.2 GDP + PAS_chr3_0922_M8_GNG_G4  (Golgi)

6921. PAS_chr3_0922_M8_GNG_G4 Mature
   PAS_chr3_0922_M8_GNG_G4 → PAS_chr3_0922_M8_GNG_G4_mature  (Golgi)

6922. PAS chr3 0922 M8 GLNG Golgi N linked glycosylation II sec Mnn2pB complex
   0.2 GDP-D-mannose + PAS_chr3_0922_M8_GNG_G3 → 0.2 GDP + PAS_chr3_0922_M8_GNG_G4  (Golgi)

6923. PAS chr3 0922 M8 GLNG Golgi N linked glycosylation II sec Mnn2pC complex
   0.2 GDP-D-mannose + PAS_chr3_0922_M8_GNG_G3 → 0.2 GDP + PAS_chr3_0922_M8_GNG_G4  (Golgi)

6924. PAS_chr3_0929_degradation_misfolding_c
   PAS_chr3_0929_misfolding → PAS_chr3_0929_subunit  (cytoplasm)

6925. r_PAS_chr3_0929_subunit_degradation
   1861 H2O + 1861 ATP + PAS_chr3_0929_subunit → 1861 H+ + 1861 Phosphate + 58 L-Glutamine + 98 L-Glutamate + 1861 ADP + 18 L-Methionine + 115 L-Serine + 69 L-Alanine + 109 L-Aspartate + 61 Glycine + 79 L-Asparagine + 57 L-Arginine + 20 L-Tryptophan + 74 L-Phenylalanine + 91 L-Lysine + 59 L-Tyrosine + 72 L-Threonine + 9 L-Cysteine + 152 L-Leucine + 26 L-Histidine + 89 L-Valine + 59 L-Proline + 118 L-Isoleucine  (cytoplasm)

6926. PAS chr3 0929 M8 GLNG Golgi N linked glycosylation I sec Och1p complex
   2 GDP-D-mannose + PAS_chr3_0929_M8 → 2 GDP + PAS_chr3_0929_M8_GNG_G1  (Golgi)

6927. PAS chr3 0929 M8 GLNG Golgi N linked glycosylation II sec MPOLI complex
   3.6 GDP-D-mannose + PAS_chr3_0929_M8_GNG_G1 → 3.6 GDP + PAS_chr3_0929_M8_GNG_G2  (Golgi)

6928. PAS chr3 0929 M8 GLNG Golgi N linked glycosylation III sec MPoLII complex
   12 GDP-D-mannose + PAS_chr3_0929_M8_GNG_G2 → 12 GDP + PAS_chr3_0929_M8_GNG_G3  (Golgi)

6929. PAS chr3 0929 M8 GLNG Golgi N linked glycosylation II sec Mnn2pA complex
   0.4 GDP-D-mannose + PAS_chr3_0929_M8_GNG_G3 → 0.4 GDP + PAS_chr3_0929_M8_GNG_G4  (Golgi)